Clostridium_sp_M62 (aitorres2/Analysis-of-Metabolic-Interactions-in-a-Synthetic-Consortium-Including-Butyrogenic-Gut-Microbes): L-lysine biosynthesis III
Organism: an organism or community that the file does not name
7 reactions and 5 genes.

1. meso-2,6-diaminoheptanedioate carboxy-lyase (L-lysine-forming) (rxn00313_c0), EC 4.1.1.20
   H+ + meso-2,6-Diaminopimelate → CO2 + L-Lysine  (cytosol)
   KEGG R00451; MetaNetX MNXR97141

2. ATP:L-aspartate 4-phosphotransferase (rxn00337_c0), EC 2.7.2.4
   ATP + L-Aspartate ⇌ ADP + 4-Phospho-L-aspartate  (cytosol)
   Genes: contig_34_49847_48648
   KEGG R00480; MetaNetX MNXR96085

3. L-Aspartate-4-semialdehyde:NADP+ oxidoreductase (phosphorylating) (rxn01643_c0), EC 1.2.1.11
   Phosphate + NADP + L-Aspartate4-semialdehyde ⇌ H+ + NADPH + 4-Phospho-L-aspartate  (cytosol)
   Genes: contig_4_189277_188270
   KEGG R02291; MetaNetX MNXR96039

4. L-Aspartate-4-semialdehyde hydro-lyase (adding pyruvate and cyclizing) (rxn01644_c0), EC 4.3.3.7, 4.2.1.52
   Pyruvate + L-Aspartate4-semialdehyde → H2O + H+ + (2S,4S)-4-Hydroxy-2,3,4,5-tetrahydrodipicolinate  (cytosol)
   Genes: contig_30_95260_94388

5. 2,3,4,5-Tetrahydrodipicolinate:NAD+ oxidoreductase (rxn02928_c0), EC 1.17.1.8, 1.3.1.26
   H+ + NADH + (2S,4S)-4-Hydroxy-2,3,4,5-tetrahydrodipicolinate → H2O + NAD + tetrahydrodipicolinate  (cytosol)
   Genes: contig_30_94281_93529

6. 2,3,4,5-Tetrahydrodipicolinate:NADP+ oxidoreductase (rxn02929_c0), EC 1.17.1.8, 1.3.1.26
   H+ + NADPH + (2S,4S)-4-Hydroxy-2,3,4,5-tetrahydrodipicolinate → H2O + NADP + tetrahydrodipicolinate  (cytosol)
   Genes: contig_30_94281_93529

7. meso-2,6-diaminoheptanedioate:NADP+ oxidoreductase (deaminating) (rxn01991_c0), EC 1.4.1.16
   H2O + NADP + meso-2,6-Diaminopimelate ⇌ H+ + NH3 + NADPH + L-2-Amino-6-oxopimelate  (cytosol)
   Genes: contig_30_129934_128957
   KEGG R02755; MetaNetX MNXR107706